Results_151015_negative_control_0.25_iMM904_NADcorrected_1127_FTHFLm (tlawrence3/Tasmanian-Devil): Nucleotide Salvage Pathway
Organism: Saccharomyces cerevisiae S288C
54 reactions and 18 genes.
The model file names no subsystems; reactions are grouped by the subsystem or pathway that their identifiers have in BiGG, VMH, KEGG or MetaCyc, so a group may be only a fragment of its pathway.

1. Adenylate kinase, EC 2.7.4.3
   AMP + ATP <-> 2 ADP  (cytosol)
   Genes: ADK1

2. Adentylate kinase (GTP), EC 2.7.4.10, 2.7.4.4
   AMP + GTP <-> ADP + GDP  (cytosol)
   Genes: ADK1

3. Adentylate kinase (ITP)
   AMP + ITP <-> ADP + IDP  (cytosol)
   Genes: ADK1

4. AMP nucleosidase, EC 3.2.2.4
   AMP + H2O -> Adenine + alpha D Ribose 5 phosphate  (cytosol)
   Genes: AMD1 or YBR284W or YJL070C

5. Purine-nucleoside phosphorylase (Adenosine), EC 2.4.2.1
   Adenosine + Phosphate <-> Adenine + alpha D Ribose 1 phosphate  (cytosol)
   Genes: PNP1

6. Purine-nucleoside phosphorylase (Deoxyadenosine), EC 2.4.2.1
   Deoxyadenosine + Phosphate <-> 2 Deoxy D ribose 1 phosphate + Adenine  (cytosol)
   Genes: PNP1

7. Deoxyuridine phosphorylase, EC 2.4.2.1, 2.4.2.2, 2.4.2.3
   Deoxyuridine + Phosphate <-> 2 Deoxy D ribose 1 phosphate + Uracil  (cytosol)
   Genes: PNP1

8. Purine-nucleoside phosphorylase (Deoxyinosine), EC 2.4.2.1, 2.4.2.4
   Deoxyinosine + Phosphate <-> 2 Deoxy D ribose 1 phosphate + Hypoxanthine  (cytosol)
   Genes: PNP1

9. Thymidine phosphorylase, EC 2.4.2.2, 2.4.2.4
   Phosphate + Thymidine <-> 2 Deoxy D ribose 1 phosphate + Thymine  (cytosol)
   Genes: PNP1

10. Purine-nucleoside phosphorylase (Inosine), EC 2.4.2.1, 2.4.2.15
   Inosine + Phosphate <-> Hypoxanthine + alpha D Ribose 1 phosphate  (cytosol)
   Genes: PNP1

11. Purine-nucleoside phosphorylase (Guanosine), EC 2.4.2.1, 2.4.2.15
   Guanosine + Phosphate <-> Guanine + alpha D Ribose 1 phosphate  (cytosol)
   Genes: PNP1

12. Purine-nucleoside phosphorylase (Xanthosine), EC 2.4.2.-, 2.4.2.1
   Phosphate + Xanthosine <-> alpha D Ribose 1 phosphate + Xanthine  (cytosol)
   Genes: PNP1

13. Pyrimidine-nucleoside phosphorylase (uracil), EC 2.4.2.2, 2.4.2.3
   Phosphate + Uridine <-> alpha D Ribose 1 phosphate + Uracil  (cytosol)

14. Xanthine phosphoribosyltransferase, EC 2.4.2.22, 2.4.2.8
   5 Phospho alpha D ribose 1 diphosphate + Xanthine -> Diphosphate + Xanthosine 5 phosphate  (cytosol)
   Genes: XPT1

15. 5'-nucleotidase (XMP), EC 3.1.3.5
   H2O + Xanthosine 5 phosphate -> Phosphate + Xanthosine  (cytosol)

16. CMP nucleosidase, EC 3.2.2.10
   CMP + H2O -> Cytosine + alpha D Ribose 5 phosphate  (cytosol)

17. Cytosine deaminase, EC 3.5.4.1
   Cytosine + H2O + H -> Ammonium + Uracil  (cytosol)
   Genes: FCY1

18. Cytidylate kinase (CMP), EC 2.7.4.14, 2.7.4.25
   ATP + CMP <-> ADP + CDP  (cytosol)

19. Nucleoside-diphosphate kinase (ATP:CDP), EC 2.7.4.6
   ATP + CDP <-> ADP + CTP  (cytosol)
   Genes: YNK1

20. Cytidylate kinase (dCMP), EC 2.7.4.13, 2.7.4.14, 2.7.4.25
   ATP + dCMP <-> ADP + dCDP  (cytosol)

21. Nucleoside-diphosphate kinase (ATP:dCDP), EC 2.7.4.6
   ATP + dCDP <-> ADP + dCTP  (cytosol)
   Genes: YNK1

22. DCTP deaminase, EC 3.5.4.13
   dCTP + H2O + H -> dUTP + Ammonium  (cytosol)
   Genes: DCD1

23. Nucleoside-diphosphate kinase (ATP:dUDP), EC 2.7.4.6
   ATP + dUDP <-> ADP + dUTP  (cytosol)
   Genes: YNK1

24. Deoxyadenylate kinase, EC 2.7.4.11, 2.7.4.13, 2.7.4.3
   ATP + dAMP <-> ADP + dADP  (cytosol)

25. Nucleoside-diphosphate kinase (ATP:dADP), EC 2.7.4.6
   ATP + dADP <-> ADP + dATP  (cytosol)
   Genes: YNK1

26. Nucleoside-diphosphate kinase (ATP:GDP), EC 2.7.4.6
   ATP + GDP <-> ADP + GTP  (cytosol)
   Genes: YNK1

27. Nucleoside-diphosphate kinase (ATP:UDP), EC 2.7.4.6
   ATP + UDP <-> ADP + UTP  (cytosol)
   Genes: YNK1

28. 5'-nucleotidase (dCMP), EC 3.1.3.5, 3.1.3.89
   dCMP + H2O -> Deoxycytidine + Phosphate  (cytosol)

29. Deoxycytidine deaminase, EC 3.5.4.5
   Deoxycytidine + H2O + H -> Deoxyuridine + Ammonium  (cytosol)
   Genes: CDD1

30. Deoxyuridine kinase (ATP:Deoxyuridine), EC 2.7.1.145, 2.7.1.21
   ATP + Deoxyuridine -> ADP + dUMP + H  (cytosol)

31. 5'-nucleotidase (dUMP), EC 3.1.3.5, 3.1.3.89
   dUMP + H2O -> Deoxyuridine + Phosphate  (cytosol)

32. Thymidylate synthase, EC 2.1.1.45
   dUMP + 5 10 Methylenetetrahydrofolate -> 7 8 Dihydrofolate + dTMP  (cytosol)
   Genes: CDC21

33. DTMP kinase, EC 2.7.4.12, 2.7.4.13, 2.7.4.9
   ATP + dTMP <-> ADP + dTDP  (cytosol)
   Genes: CDC8

34. Nucleoside-diphosphate kinase (ATP:dTDP), EC 2.7.4.6
   ATP + dTDP <-> ADP + dTTP  (cytosol)
   Genes: YNK1

35. 5'-nucleotidase (dTMP), EC 3.1.3.35, 3.1.3.5, 3.1.3.89
   dTMP + H2O -> Phosphate + Thymidine  (cytosol)

36. Thymidine kinase (ATP:thymidine), EC 2.7.1.145, 2.7.1.21
   ATP + Thymidine -> ADP + dTMP + H  (cytosol)

37. Uridylate kinase (dUMP), EC 2.7.4.13, 2.7.4.4, 2.7.4.9
   ATP + dUMP <-> ADP + dUDP  (cytosol)
   Genes: URA6

38. 5'-nucleotidase (CMP), EC 3.1.3.5, 3.1.3.91
   CMP + H2O -> Cytidine + Phosphate  (cytosol)
   Genes: SDT1

39. Cytidine deaminase, EC 3.5.4.5
   Cytidine + H2O + H -> Ammonium + Uridine  (cytosol)
   Genes: CDD1

40. Uridine kinase  ATPUridine, EC 2.7.1.213, 2.7.1.48
   ATP + Uridine -> ADP + H + UMP  (cytosol)
   Genes: URK1

41. UMP kinase, EC 2.7.4.14, 2.7.4.22, 2.7.4.4
   ATP + UMP <-> ADP + UDP  (cytosol)
   Genes: URA6

42. 5'-nucleotidase (dAMP), EC 3.1.3.5, 3.1.3.89
   dAMP + H2O -> Deoxyadenosine + Phosphate  (cytosol)

43. Deoxyadenosine deaminase, EC 3.5.4.4
   Deoxyadenosine + H2O + H -> Deoxyinosine + Ammonium  (cytosol)
   Genes: AAH1

44. 5'-nucleotidase (AMP), EC 3.1.3.5
   AMP + H2O -> Adenosine + Phosphate  (cytosol)

45. Nucleoside-triphosphatase (GTP), EC 3.6.1.15, 3.6.1.5, 3.6.5.1
   GTP + H2O -> GDP + H + Phosphate  (cytosol)

46. Guanylate kinase (GMP:ATP), EC 2.7.4.8
   ATP + GMP <-> ADP + GDP  (cytosol)
   Genes: GUK1

47. Guanosine kinase, EC 2.7.1.73
   ATP + Guanosine -> ADP + GMP + H  (cytosol)

48. 5'-nucleotidase (GMP), EC 3.1.3.5
   GMP + H2O -> Guanosine + Phosphate  (cytosol)

49. Insosine kinase, EC 2.7.1.73
   ATP + Inosine -> ADP + H + IMP  (cytosol)

50. 5'-nucleotidase (IMP), EC 3.1.3.5, 3.1.3.99
   H2O + IMP -> Inosine + Phosphate  (cytosol)
   Genes: ISN1

51. Nucleoside diphosphatase  dGDP, EC 3.1.3.5, 3.6.1.6
   dGDP + H2O -> dGMP + H + Phosphate  (cytosol)

52. 5'-nucleotidase (dGMP), EC 3.1.3.5, 3.1.3.89
   dGMP + H2O -> Deoxyguanosine + Phosphate  (cytosol)

53. Nucleoside-diphosphate kinase (ATP:dGDP), EC 2.7.4.6
   ATP + dGDP <-> ADP + dGTP  (cytosol)
   Genes: YNK1

54. Nucleoside triphosphatase  dGTP, EC 3.6.1, 3.6.1.15
   dGTP + H2O -> dGDP + H + Phosphate  (cytosol)